Amino sugar and nucleotide sugar metabolism in [Bacillus] selenitireducens MLS10
Subsystem of KBase model GCF_000093085.1, a genome-scale metabolic model of [Bacillus] selenitireducens MLS10. It holds 12 reactions and 13 genes.
The model file names no subsystems; reactions are grouped by the subsystem or pathway that their identifiers have in BiGG, VMH, KEGG or MetaCyc, so a group may be only a fragment of its pathway.

1. N-Acetyl-D-glucosamine-6-phosphate amidohydrolase (rxn01484_c0), EC 3.5.1.25
   H2O + N-Acetyl-D-glucosamine 6-phosphate <-> Acetate + D-Glucosamine phosphate  (cytosol)
   Genes: BSEL_RS00995

2. D-glucosamine-6-phosphate aminohydrolase (ketol isomerizing) (rxn00552_c0), EC 3.5.99.6
   H2O + D-Glucosamine phosphate -> NH3 + D-fructose-6-phosphate  (cytosol)
   Genes: BSEL_RS00990

3. D-Glucosamine 1-phosphate 1,6-phosphomutase (rxn01485_c0), EC 5.4.2.10
   D-Glucosamine1-phosphate <-> D-Glucosamine phosphate  (cytosol)
   Genes: BSEL_RS02005

4. UDP-N-acetylmuramate:NADP+ oxidoreductase (rxn02285_c0), EC 1.1.1.158, 1.3.1.98
   NADP + UDP-MurNAc <-> NADPH + H+ + UDP-N-acetylglucosamine enolpyruvate  (cytosol)
   Genes: BSEL_RS08495

5. Phosphoenolpyruvate:UDP-N-acetyl-D-glucosamine 1-carboxyvinyl-transferase (rxn00461_c0), EC 2.5.1.7
   UDP-N-acetylglucosamine + Phosphoenolpyruvate <-> Phosphate + UDP-N-acetylglucosamine enolpyruvate  (cytosol)
   Genes: BSEL_RS16080 and BSEL_RS15870

6. chitobiose N-acetylglucosaminohydrolase (rxn00016_c0), EC 3.2.1.52
   H2O + Chitobiose -> 2 N-Acetyl-D-glucosamine  (cytosol)
   Genes: BSEL_RS01070

7. Acetyl-CoA:D-glucosamine-1-phosphate N-acetyltransferase (rxn03638_c0), EC 2.3.1.157
   Acetyl-CoA + D-Glucosamine1-phosphate -> CoA + H+ + N-Acetyl-D-glucosamine1-phosphate  (cytosol)
   Genes: BSEL_RS00285

8. UTP:N-acetyl-alpha-D-glucosamine-1-phosphate uridylyltransferase (rxn00293_c0), EC 2.7.7.23
   UTP + N-Acetyl-D-glucosamine1-phosphate <-> PPi + UDP-N-acetylglucosamine  (cytosol)
   Genes: BSEL_RS00285

9. UDP-N-acetyl-D-glucosamine 2-epimerase (rxn00292_c0), EC 3.2.1.183, 5.1.3.14
   H2O + UDP-N-acetylglucosamine -> UDP + N-Acetyl-D-mannosamine  (cytosol)
   Genes: BSEL_RS15985

10. UDP-N-acetyl-D-glucosamine 4-epimerase (rxn00295_c0), EC 5.1.3.2, 5.1.3.7
   UDP-N-acetylglucosamine <-> UDP-N-acetyl-D-galactosamine  (cytosol)
   Genes: BSEL_RS02235 and BSEL_RS15420 and BSEL_RS16640

11. UDP-N-acetyl-D-glucosamine 2-epimerase (rxn00297_c0), EC 5.1.3.14
   UDP-N-acetylglucosamine <-> UDP-N-acetyl-D-mannosamine  (cytosol)
   Genes: BSEL_RS15985

12. UDP-N-acetyl-D-mannosamine:NAD+ 1-oxidoreductase (rxn02377_c0), EC 1.1.1.-, 1.1.1.336
   H2O + 2 NAD + UDP-N-acetyl-D-mannosamine <-> 2 NADH + 3 H+ + UDP-N-acetyl-D-mannosaminouronate  (cytosol)
   Genes: BSEL_RS15515